Folate biosynthesis in Corynebacterium singulare
Subsystem of KBase model GCF_000833575.1, a genome-scale metabolic model of Corynebacterium singulare. It holds 13 reactions and 10 genes.
The model file names no subsystems; reactions are grouped by the subsystem or pathway that their identifiers have in BiGG, VMH, KEGG or MetaCyc, so a group may be only a fragment of its pathway.

1. chorismate:L-glutamine aminotransferase (rxn01257_c0), EC 2.6.1.85
   L-Glutamine + Chorismate ⇌ L-Glutamate + ADC  (cytosol)
   Genes: CSING_RS12755
   KEGG R01716

2. 7,8-dihydropteroate:L-glutamate ligase (ADP-forming) (rxn01603_c0), EC 6.3.2.12, 6.3.2.17
   ATP + L-Glutamate + Dihydropteroate → ADP + Phosphate + H+ + Dihydrofolate  (cytosol)
   Genes: CSING_RS10130
   KEGG R02237

3. Tetrahydrofolate:L-glutamate gamma-ligase (ADP-forming) (rxn00689_c0), EC 6.3.2.17
   ATP + L-Glutamate + Tetrahydrofolate → ADP + Phosphate + H+ + THF-L-glutamate  (cytosol)
   Genes: CSING_RS10130
   KEGG R00942

4. 4-amino-4-deoxychorismate pyruvate-lyase (rxn03841_c0), EC 4.1.3.38
   ADC → Pyruvate + H+ + ABEE  (cytosol)
   Genes: CSING_RS10860
   KEGG R05553

5. 2-amino-4-hydroxy-6-hydroxymethyl-7,8-dihydropteridine-diphosphate:4-aminobenzoate 2-amino-4-hydroxydihydropteridine-6-methenyltransferase (rxn02201_c0), EC 2.5.1.15
   ABEE + 2-Amino-4-hydroxy-6-hydroxymethyl-7-8-dihydropteridinediphosphate → PPi + H+ + Dihydropteroate  (cytosol)
   Genes: CSING_RS11325
   KEGG R03067

6. 2-amino-4-hydroxy-6-hydroxymethyl-7,8-dihydropteridine:4-aminobenzoate 2-amino-4-hydroxydihydropteridine-6-methenyltransferase (rxn02200_c0), EC 2.5.1.15
   ABEE + 6-hydroxymethyl dihydropterin ⇌ H2O + Dihydropteroate  (cytosol)
   Genes: CSING_RS11325
   KEGG R03066

7. GTP 8,9-hydrolase (rxn00302_c0), EC 3.5.4.16
   H2O + GTP → Formamidopyrimidine nucleoside triphosphate  (cytosol)
   Genes: CSING_RS11330
   KEGG R00428

8. formamidopyrimidine nucleoside triphosphate amidohydrolase (rxn03419_c0), EC 3.5.4.16
   H2O + Formamidopyrimidine nucleoside triphosphate ⇌ Formate + H+ + 2,5-Diaminopyrimidine nucleoside triphosphate  (cytosol)
   Genes: CSING_RS11330
   KEGG R05046

9. 2,5-Diaminopyrimidine nucleoside triphosphate mutase (rxn03421_c0), EC 3.5.4.16
   2,5-Diaminopyrimidine nucleoside triphosphate ⇌ 2,5-Diamino-6-(5'-triphosphoryl-3',4'-trihydroxy-2'-oxopentyl)- amino-4-oxopyrimidine  (cytosol)
   Genes: CSING_RS11330
   KEGG R05048

10. 2-Amino-4-hydroxy-6-(erythro-1,2,3-trihydroxypropyl) dihydropteridine triphosphate hydrolase (rxn03174_c0), EC 3.5.4.16
   2,5-Diamino-6-(5'-triphosphoryl-3',4'-trihydroxy-2'-oxopentyl)- amino-4-oxopyrimidine → H2O + 7,8-Dihydroneopterin 3'-triphosphate  (cytosol)
   Genes: CSING_RS11330
   KEGG R04639

11. 2-Amino-4-hydroxy-6-(erythro-1,2,3-trihydroxypropyl) dihydropteridine triphosphate phosphohydrolase (alkaline optimum) (rxn03167_c0), EC 3.1.3.1
   3 H2O + 7,8-Dihydroneopterin 3'-triphosphate → 3 Phosphate + 3 H+ + Dihydroneopterin  (cytosol)
   Genes: CSING_RS12675 and CSING_RS07245 and CSING_RS08685
   KEGG R04620

12. 2-amino-4-hydroxy-6-(D-erythro-1,2,3-trihydroxypropyl)-7,8-dihydropteridine glycolaldehyde-lyase (rxn02504_c0), EC 4.1.2.25
   Dihydroneopterin ⇌ Glycolaldehyde + 6-hydroxymethyl dihydropterin  (cytosol)
   Genes: CSING_RS11320
   KEGG R03504

13. ATP:2-amino-4-hydroxy-6-hydroxymethyl-7,8-dihydropteridine 6'-pyrophosphotransferase (rxn02503_c0), EC 2.7.6.3
   ATP + 6-hydroxymethyl dihydropterin ⇌ AMP + H+ + 2-Amino-4-hydroxy-6-hydroxymethyl-7-8-dihydropteridinediphosphate  (cytosol)
   Genes: CSING_RS11315
   KEGG R03503

Genes: CSING_RS11325, CSING_RS11320, CSING_RS11330, CSING_RS11315, CSING_RS12675, CSING_RS07245, CSING_RS08685, CSING_RS10860, CSING_RS12755, CSING_RS10130